Reactions with no subsystem in Opitutus terrae (strain DSM 11246 / PB90-1) (part 3 of 4)
Subsystem of Path2Models BMID000000141851, a genome-scale metabolic model of Opitutus terrae (strain DSM 11246 / PB90-1). It holds 554 reactions and 590 genes.

300. MNXR37944_i, EC 3.1.13.1
   a tRNA precursor with a 5' extension and a long 3' trailer <-> a tRNA precursor with a 5' extension + a nucleoside monophosphate  (intracellular)
   Genes: MetaCyc_GHBR_2716_MONOMER

301. MNXR37999_i, EC 2.7.7.56
   ribonucleoside diphosphate + a tRNA precursor with a 5' extension <-> a tRNA precursor with a 5' extension and a short 3' extension + phosphate  (intracellular)
   Genes: MetaCyc_GHBR_4278_MONOMER

302. MNXR24313_i, EC 3.1.26.12
   a polycistronic tRNA precursor <-> a tRNA precursor with a 5' extension and a short 3' extension + a polycistronic tRNA precursor  (intracellular)
   Genes: MetaCyc_GHBR_297_MONOMER

303. MNXR19665_i, EC 3.1.26.5
   a tRNA precursor with a 5' extension and a short 3' extension <-> a single-stranded RNA + a tRNA precursor with a short 3' extension  (intracellular)
   Genes: MetaCyc_GHBR_297_MONOMER or MetaCyc_GHBR_1505_MONOMER

304. MNXR24321_i, EC 3.1.26.12
   RNase E mRNA processing substrate <-> RNase E processing product mRNA + a single-stranded RNA  (intracellular)
   Genes: MetaCyc_GHBR_297_MONOMER

305. MNXR19661_i, EC 3.1.26.12
   RNase E degradation substrate mRNA <-> a single-stranded RNA  (intracellular)
   Genes: MetaCyc_GHBR_297_MONOMER

306. MNXR24323_i, EC 3.1.26.12
   RNase G degradation substrate mRNA <-> 2 a single-stranded RNA  (intracellular)
   Genes: MetaCyc_GHBR_297_MONOMER

307. MNXR24322_i, EC 3.1.26.12
   5S rRNA + 2 a single-stranded RNA <-> 9S rRNA  (intracellular)
   Genes: MetaCyc_GHBR_297_MONOMER

308. MNXR19663_i, EC 3.1.26.3
   RNase III mRNA processing substrate <-> RNase III processing product mRNA + 2 a single-stranded RNA  (intracellular)
   Genes: MetaCyc_GHBR_297_MONOMER or MetaCyc_GHBR_3048_MONOMER or MetaCyc_GHBR_4066_MONOMER

309. MNXR24308_i, EC 3.1.26.5
   a tRNA precursor with a 5' extension <-> a single-stranded RNA + an uncharged tRNA  (intracellular)
   Genes: MetaCyc_GHBR_297_MONOMER

310. MNXR38000_i, EC 2.7.7.56
   ribonucleoside diphosphate + an uncharged tRNA <-> a tRNA precursor with a short 3' extension + phosphate  (intracellular)
   Genes: MetaCyc_GHBR_4278_MONOMER

311. MNXR38002_i, EC 3.1.13.5
   a tRNA precursor with a short 3' extension <-> an uncharged tRNA + a nucleoside monophosphate  (intracellular)
   Genes: MetaCyc_GHBR_868_MONOMER

312. MNXR37998_i, EC 3.1.13.1
   a tRNA precursor with a 5' extension and a long 3' trailer <-> a tRNA precursor with a 5' extension and a short 3' extension + a nucleoside monophosphate  (intracellular)
   Genes: MetaCyc_GHBR_297_MONOMER or MetaCyc_GHBR_2716_MONOMER

313. MNXR36848_i, EC 3.1.13.1
   a nucleoside monophosphate <-> RNase II degradation substrate mRNA  (intracellular)
   Genes: MetaCyc_GHBR_297_MONOMER or MetaCyc_GHBR_2716_MONOMER

314. MNXR37948_i, EC 3.1.11.-
   DNA <-> a nucleoside monophosphate  (intracellular)
   Genes: MetaCyc_GHBR_2213_MONOMER

315. MNXR62054_i, EC 3.6.1.9
   H2O + a dinucleotide (nucleic acid) <-> 2 H(+) + 2 a nucleoside monophosphate  (intracellular)
   Genes: MetaCyc_GHBR_1690_MONOMER

316. MNXR38004_i, EC 3.1.13.1
   a nucleoside monophosphate <-> mutated tRNA  (intracellular)
   Genes: MetaCyc_GHBR_2716_MONOMER

317. MNXR61637_i, EC 3.1.11.6
   H2O + single-stranded DNA <-> a single-stranded oligodeoxyribonucleotide + a nucleoside monophosphate  (intracellular)
   Genes: MetaCyc_GHBR_2836_MONOMER or MetaCyc_GHBR_1816_MONOMER

318. MNXR61655_i, EC 3.1.26.4
   H2O + a RNA-DNA hybrid <-> DNA + a nucleoside monophosphate  (intracellular)
   Genes: MetaCyc_GHBR_2140_MONOMER

319. Deoxynucleoside triphosphate:DNA deoxynucleotidyltransferase (MNXR59141_i), EC 2.7.7.31, 2.7.7.49, 2.7.7.7
   2'-deoxyribonucleoside triphosphate + DNA <-> diphosphate(3-) + DNA  (intracellular)
   Genes: MetaCyc_GHBR_1435_MONOMER or MetaCyc_GHBR_2213_MONOMER or MetaCyc_GHBR_962_MONOMER or MetaCyc_GHBR_2134_MONOMER or MetaCyc_GHBR_3235_MONOMER or MetaCyc_GHBR_4120_MONOMER or MetaCyc_GHBR_4642_MONOMER

320. MNXR36914_i, EC 3.2.2.23
   DNA + 2,6-diamino-5-formamido-4-hydroxypyrimidine <-> a DNA containing ring-opened 7-methylguanine + H2O  (intracellular)
   Genes: MetaCyc_GHBR_1661_MONOMER or MetaCyc_GHBR_2423_MONOMER

321. MNXR62071_i, EC 2.7.7.19
   ATP + messenger RNA <-> diphosphate(3-) + messenger RNA  (intracellular)
   Genes: MetaCyc_GHBR_708_MONOMER

322. MNXR63502_i, EC 2.7.7.75
   H(+) + ATP + molybdopterin(3-) <-> diphosphate(3-) + adenylyl-molybdopterin  (intracellular)
   Genes: MetaCyc_GHBR_2438_MONOMER

323. adenylyl-molybdopterin:molybdate molybdate transferase (AMP-forming) (MNXR61222_i), EC 2.10.1.1
   H(+) + molybdic acid + adenylyl-molybdopterin <-> 3 H(+) + AMP + H2O + MoO2-molybdopterin cofactor  (intracellular)
   Genes: MetaCyc_GHBR_959_MONOMER

324. MNXR14612_i, EC 2.7.7.48, 2.7.7.6
   diphosphate(3-) + RNA <-> RNA + ribonucleoside triphosphate  (intracellular)
   Genes: MetaCyc_GHBR_203_MONOMER or MetaCyc_GHBR_233_MONOMER or MetaCyc_GHBR_234_MONOMER

325. MNXR17217_i, EC 2.7.7.56, 2.7.7.8
   RNA + ribonucleoside diphosphate <-> RNA + phosphate  (intracellular)
   Genes: MetaCyc_GHBR_4278_MONOMER or MetaCyc_GHBR_2466_MONOMER

326. MNXR61660_i, EC 3.1.27.1, 3.1.27.5
   RNA + H2O <-> a 3' phosphooligonucleotide + nucleoside 3'-phosphate  (intracellular)
   Genes: MetaCyc_GHBR_297_MONOMER

327. Nucleoside-2',3'-cyclic-phosphate 3'-nucleotidohydrolase (MNXR56468_i), EC 3.1.4.16
   H2O + a nucleoside 2',3'-cyclic phosphate <-> H(+) + nucleoside 3'-phosphate  (intracellular)
   Genes: MetaCyc_GHBR_1473_MONOMER

328. ATP:nucleoside-diphosphate phosphotransferase (MNXR8314_i), EC 2.7.4.6
   H(+) + ATP + ribonucleoside diphosphate <-> ribonucleoside triphosphate + ADP  (intracellular)
   Genes: MetaCyc_GHBR_2720_MONOMER

329. diphosphate phosphohydrolase (MNXR4373_i), EC 3.6.1.1
   H(+) + 2 phosphate <-> diphosphate(3-) + H2O  (intracellular)
   Genes: MetaCyc_GHBR_1578_MONOMER or MetaCyc_GHBR_2726_MONOMER

330. MNXR63935_i, EC 2.5.1.75
   Dimethylallyl diphosphate + polynucleotide <-> diphosphate(3-) + a tRNA containing N6-dimethylallyladenosine  (intracellular)
   Genes: MetaCyc_GHBR_2611_MONOMER

331. MNXR20824_i, EC 3.5.4.n2
   H2O + GTP <-> H(+) + diphosphate(3-) + 7,8-dihydro-D-neopterin 2',3'-cyclic phosphate(1-) + formate  (intracellular)
   Genes: MetaCyc_GHBR_1598_MONOMER

332. MNXR63196_i, EC 6.3.4.19
   2 H(+) + diphosphate(3-) + AMP + a [tRNAIle2]-2-lysidine34 <-> a [tRNAIle2]-cytidine34 + ATP + L-lysinium(1+)  (intracellular)
   Genes: MetaCyc_GHBR_2786_MONOMER

333. MNXR24304_i, EC 2.1.3.-
   diphosphate(3-) + AMP + MONOMER0-4166 + phosphate <-> carbamoyl phosphate(2-) + EG10487-MONOMER + ATP  (intracellular)
   Genes: MetaCyc_GHBR_4583_MONOMER

334. MNXR20176_i, EC 6.3.4.15
   a biotinylated [BCCP monomer] + diphosphate(3-) + AMP <-> a [biotin-carboxyl-carrier protein monomer] + ATP + biotin  (intracellular)
   Genes: MetaCyc_GHBR_88_MONOMER or MetaCyc_GHBR_3376_MONOMER

335. MNXR21418_i, EC 2.7.7.80
   a carboxy-adenylated small subunit of molybdopterin synthase + diphosphate(3-) <-> a small subunit of molybdopterin synthase + ATP  (intracellular)

336. MNXR24870_i, EC 2.7.7.59
   diphosphate(3-) + a uridylylated PII protein <-> a PII protein + UTP (3-)  (intracellular)
   Genes: MetaCyc_GHBR_2046_MONOMER

337. MNXR14429_i, EC 3.1.3.2, 3.6.1.29, 3.6.1.5
   H(+) + 2 H(+) + UMP(2-) + 2 phosphate <-> UTP (3-) + 2 H2O  (intracellular)

338. MNXR24306_i, EC 3.1.26.12
   a polycistronic tRNA precursor <-> a polycistronic tRNA precursor + a tRNA precursor with a 5' extension and a long 3' trailer  (intracellular)
   Genes: MetaCyc_GHBR_297_MONOMER

339. MNXR63988_i, EC 1.17.4.-
   H2O + dGDP + an oxidized NrdH glutaredoxin-like protein <-> GDP(2-) + a reduced NrdH glutaredoxin-like protein  (intracellular)

340. MNXR63987_i, EC 1.17.4.-
   H2O + dADP + an oxidized NrdH glutaredoxin-like protein <-> ADP + a reduced NrdH glutaredoxin-like protein  (intracellular)

341. MNXR57541_i, EC 2.1.1.221
   H(+) + S-adenosyl-L-homocysteine + N1-methylguanine9 in tRNA <-> guanine9 in tRNA + S-adenosyl-L-methionine  (intracellular)
   Genes: MetaCyc_GHBR_3159_MONOMER

342. MNXR19361_i, EC 2.1.1.77
   H(+) + S-adenosyl-L-homocysteine + a protein L-β-isoaspartate α-methyl ester <-> S-adenosyl-L-methionine + a [protein]-L-β-isoaspartate  (intracellular)
   Genes: MetaCyc_GHBR_269_MONOMER

343. MNXR24116_i
   H(+) + S-adenosyl-L-homocysteine + a [protein]-N5-methyl-L-glutamine <-> S-adenosyl-L-methionine + a [protein]-L-glutamine  (intracellular)
   Genes: MetaCyc_GHBR_3561_MONOMER

344. MNXR49698_i, EC 2.1.1.-
   S-adenosyl-L-homocysteine + a methylated methyl acceptor <-> S-adenosyl-L-methionine + a demethylated methyl acceptor  (intracellular)

345. MNXR19339_i, EC 2.1.1.100
   S-adenosyl-L-homocysteine + a protein c-terminal s-farnesyl-l-cysteine methyl ester <-> S-adenosyl-L-methionine + a protein c-terminal S-farnesyl-L-cysteine  (intracellular)
   Genes: MetaCyc_GHBR_3754_MONOMER

346. MNXR62447_i, EC 3.4.24.84
   a peptide + a protein c-terminal S-farnesyl-L-cysteine <-> a protein S-farnesyl-L-cysteine  (intracellular)
   Genes: MetaCyc_GHBR_2837_MONOMER

347. MNXR24277_i
   S-adenosyl-L-homocysteine + a methylated ribosomal protein L11 <-> S-adenosyl-L-methionine + a non-methylated ribosomal protein L11  (intracellular)
   Genes: MetaCyc_GHBR_1706_MONOMER

348. MNXR61903_i, EC 2.1.1.80
   S-adenosyl-L-methionine + peptidyl-glutamate <-> a protein-L-glutamate--O5-methyl-ester + S-adenosyl-L-homocysteine  (intracellular)
   Genes: MetaCyc_GHBR_2013_MONOMER or MetaCyc_GHBR_432_MONOMER or MetaCyc_GHBR_2995_MONOMER or MetaCyc_GHBR_3641_MONOMER

349. MNXR62022_i, EC 3.1.1.61
   methanol + peptidyl-glutamate <-> a protein-L-glutamate--O5-methyl-ester + H2O  (intracellular)
   Genes: MetaCyc_GHBR_433_MONOMER or MetaCyc_GHBR_2996_MONOMER

350. MNXR20180_i, EC 1.3.8.1
   crotonoyl-CoA(4-) + a reduced electron-transfer flavoprotein <-> an oxidized electron-transfer flavoprotein + butanoyl-CoA  (intracellular)

351. MNXR61623_i, EC 2.8.3.9
   acetoacetate + butanoyl-CoA <-> butyrate + acetoacetyl-CoA  (intracellular)

352. MNXR10776_i, EC 3.1.1.13, 3.1.1.2, 3.1.1.3
   H(+) + butyrate + 1,2-dibutyrin <-> tributyrin + H2O  (intracellular)

353. MNXR61613_i, EC 2.7.3.9
   pyruvate + 3'-phospho-L-histidine <-> a [protein]-L-histidine + phosphoenolpyruvate  (intracellular)
   Genes: MetaCyc_GHBR_2494_MONOMER or MetaCyc_GHBR_2932_MONOMER

354. MNXR19579_i, EC 2.7.13.3
   H(+) + a protein N-phospho-L-histidine + ADP <-> ATP + a [protein]-L-histidine  (intracellular)
   Genes: MetaCyc_GHBR_165_MONOMER or MetaCyc_GHBR_735_MONOMER or MetaCyc_GHBR_784_MONOMER or MetaCyc_GHBR_900_MONOMER or MetaCyc_GHBR_976_MONOMER or MetaCyc_GHBR_1132_MONOMER or MetaCyc_GHBR_1268_MONOMER or MetaCyc_GHBR_1291_MONOMER or MetaCyc_GHBR_1307_MONOMER or MetaCyc_GHBR_1757_MONOMER or MetaCyc_GHBR_1785_MONOMER or MetaCyc_GHBR_1886_MONOMER or MetaCyc_GHBR_2263_MONOMER or MetaCyc_GHBR_2549_MONOMER or MetaCyc_GHBR_2985_MONOMER or MetaCyc_GHBR_3291_MONOMER or MetaCyc_GHBR_3397_MONOMER or MetaCyc_GHBR_3418_MONOMER or MetaCyc_GHBR_3435_MONOMER or MetaCyc_GHBR_4136_MONOMER or MetaCyc_GHBR_4314_MONOMER or MetaCyc_GHBR_94_MONOMER or MetaCyc_GHBR_370_MONOMER or MetaCyc_GHBR_372_MONOMER or MetaCyc_GHBR_467_MONOMER or MetaCyc_GHBR_785_MONOMER or MetaCyc_GHBR_788_MONOMER or MetaCyc_GHBR_842_MONOMER or MetaCyc_GHBR_918_MONOMER or MetaCyc_GHBR_967_MONOMER or MetaCyc_GHBR_1165_MONOMER or MetaCyc_GHBR_1265_MONOMER or MetaCyc_GHBR_1365_MONOMER or MetaCyc_GHBR_1766_MONOMER or MetaCyc_GHBR_1850_MONOMER or MetaCyc_GHBR_1879_MONOMER or MetaCyc_GHBR_2197_MONOMER or MetaCyc_GHBR_2212_MONOMER or MetaCyc_GHBR_2262_MONOMER or MetaCyc_GHBR_2474_MONOMER or MetaCyc_GHBR_2603_MONOMER or MetaCyc_GHBR_2892_MONOMER or MetaCyc_GHBR_2991_MONOMER or MetaCyc_GHBR_2999_MONOMER or MetaCyc_GHBR_3093_MONOMER or MetaCyc_GHBR_3361_MONOMER or MetaCyc_GHBR_3852_MONOMER or MetaCyc_GHBR_3905_MONOMER or MetaCyc_GHBR_3987_MONOMER

355. MNXR36842_i, EC 3.1.1.72
   H2O + acetylxylan <-> acetate + xylan  (intracellular)
   Genes: MetaCyc_GHBR_118_MONOMER or MetaCyc_GHBR_490_MONOMER or MetaCyc_GHBR_2349_MONOMER

356. MNXR37949_i, EC 3.2.1.177
   H2O + xylan <-> alpha-D-xylose  (intracellular)
   Genes: MetaCyc_GHBR_1790_MONOMER

357. MNXR23192_i
   H(+) + HSO(3)(-) <-> HSO(3)(-)  (intracellular)

358. RXN-8669
   L-methionine zwitterion + thioredoxin disulfide + H2O <-> L-methionine (S)-S-oxide zwitterion + thioredoxin  (intracellular)
   Genes: MetaCyc_GHBR_271_MONOMER or MetaCyc_GHBR_1817_MONOMER

359. MNXR63596_i, EC 1.8.4.11
   thioredoxin + a protein-L-methionine-(S)-S-oxide <-> thioredoxin disulfide + H2O + L-methionine zwitterion  (intracellular)
   Genes: MetaCyc_GHBR_271_MONOMER or MetaCyc_GHBR_1817_MONOMER

360. MNXR61744_i, EC 3.4.11.18
   H2O + a protein with N-terminal methionine <-> L-methionine zwitterion + a peptide  (intracellular)
   Genes: MetaCyc_GHBR_207_MONOMER

361. MNXR61742_i, EC 3.4.11.15, 3.4.11.20, 3.4.11.21, 3.4.11.3, 3.4.11.6, 3.4.18.1, 3.4.21.-, 3.4.21.1, 3.4.21.10, 3.4.21.100, 3.4.21.102, 3.4.21.103, 3.4.21.106, 3.4.21.107, 3.4.21.108, 3.4.21.109, 3.4.21.112, 3.4.21.117, 3.4.21.118, 3.4.21.12, 3.4.21.19, 3.4.21.2, 3.4.21.20, 3.4.21.25, 3.4.21.26, 3.4.21.3, 3.4.21.34, 3.4.21.35, 3.4.21.36, 3.4.21.37, 3.4.21.39, 3.4.21.4, 3.4.21.48, 3.4.21.49, 3.4.21.50, 3.4.21.53, 3.4.21.57, 3.4.21.59, 3.4.21.61, 3.4.21.62, 3.4.21.63, 3.4.21.64, 3.4.21.65, 3.4.21.66, 3.4.21.67, 3.4.21.70, 3.4.21.71, 3.4.21.76, 3.4.21.78, 3.4.21.79, 3.4.21.80, 3.4.21.81, 3.4.21.82, 3.4.21.90, 3.4.21.91, 3.4.21.92, 3.4.21.93, 3.4.21.94, 3.4.21.96, 3.4.21.97, 3.4.21.99, 3.4.22.1, 3.4.22.10, 3.4.22.15, 3.4.22.16, 3.4.22.2, 3.4.22.25, 3.4.22.27, 3.4.22.3, 3.4.22.30, 3.4.22.31, 3.4.22.32, 3.4.22.33, 3.4.22.34, 3.4.22.35, 3.4.22.37, 3.4.22.38, 3.4.22.39, 3.4.22.41, 3.4.22.42, 3.4.22.43, 3.4.22.44, 3.4.22.46, 3.4.22.47, 3.4.22.48, 3.4.22.50, 3.4.22.51, 3.4.22.52, 3.4.22.6, 3.4.22.67, 3.4.22.7, 3.4.22.8, 3.4.23.1, 3.4.23.12, 3.4.23.16, 3.4.23.18, 3.4.23.19, 3.4.23.2, 3.4.23.20, 3.4.23.21, 3.4.23.22, 3.4.23.23, 3.4.23.24, 3.4.23.25, 3.4.23.26, 3.4.23.28, 3.4.23.29, 3.4.23.3, 3.4.23.30, 3.4.23.31, 3.4.23.32, 3.4.23.34, 3.4.23.40, 3.4.23.41, 3.4.23.42, 3.4.23.44, 3.4.23.47, 3.4.23.49, 3.4.23.5, 3.4.24.1, 3.4.24.11, 3.4.24.12, 3.4.24.15, 3.4.24.17, 3.4.24.18, 3.4.24.20, 3.4.24.21, 3.4.24.22, 3.4.24.23, 3.4.24.24, 3.4.24.25, 3.4.24.26, 3.4.24.27, 3.4.24.28, 3.4.24.29, 3.4.24.30, 3.4.24.31, 3.4.24.33, 3.4.24.34, 3.4.24.35, 3.4.24.36, 3.4.24.37, 3.4.24.38, 3.4.24.39, 3.4.24.40, 3.4.24.41, 3.4.24.42, 3.4.24.43, 3.4.24.44, 3.4.24.45, 3.4.24.46, 3.4.24.47, 3.4.24.48, 3.4.24.49, 3.4.24.50, 3.4.24.51, 3.4.24.52, 3.4.24.53, 3.4.24.54, 3.4.24.6, 3.4.24.60, 3.4.24.61, 3.4.24.62, 3.4.24.63, 3.4.24.65, 3.4.24.66, 3.4.24.67, 3.4.24.69, 3.4.24.72, 3.4.24.73, 3.4.24.74, 3.4.24.78, 3.4.24.81, 3.4.24.83, 3.4.24.85, 3.4.25.1, 5.3.4.1
   protein polypeptide chain <-> a peptide  (intracellular)
   Genes: MetaCyc_GHBR_1764_MONOMER or MetaCyc_GHBR_2385_MONOMER or MetaCyc_GHBR_2794_MONOMER or MetaCyc_GHBR_4614_MONOMER or MetaCyc_GHBR_1849_MONOMER or MetaCyc_GHBR_3560_MONOMER or MetaCyc_GHBR_3849_MONOMER

362. MNXR61756_i, EC 3.4.14.2, 3.4.14.4, 3.4.15.1, 3.4.15.4, 3.4.15.5
   H2O + oligopeptide <-> a peptide + dipeptide  (intracellular)
   Genes: MetaCyc_GHBR_1292_MONOMER or MetaCyc_GHBR_1668_MONOMER or MetaCyc_GHBR_3103_MONOMER

363. MNXR61813_i, EC 3.4.24.71
   big endothelin <-> endothelin 1 + a peptide  (intracellular)
   Genes: MetaCyc_GHBR_4684_MONOMER

364. MNXR61739_i, EC 3.4.11.1, 3.4.11.14, 3.4.11.16, 3.4.11.9, 3.4.16.5, 3.4.17.1, 3.4.17.18, 3.4.17.19
   H2O + a peptide <-> an L-amino acid + a peptide  (intracellular)
   Genes: MetaCyc_GHBR_1949_MONOMER

365. MNXR36926_i, EC 3.4.13.9
   L-proline + an L-amino acid <-> a dipeptide with proline at carboxy terminal + H2O  (intracellular)
   Genes: MetaCyc_GHBR_4151_MONOMER

366. MNXR61958_i, EC 2.3.2.2
   5-L-glutamyl amino acid + a peptide <-> a (5-L-glutamyl)-L-peptide + an L-amino acid  (intracellular)
   Genes: MetaCyc_GHBR_3100_MONOMER

367. MNXR61809_i, EC 3.4.24.57
   H2O + a O-sialoglycoprotein <-> a peptide  (intracellular)
   Genes: MetaCyc_GHBR_3848_MONOMER

368. MNXR61786_i, EC 3.4.21.89
   H2O + a peptide with a leader sequence <-> a leader sequence + a peptide  (intracellular)
   Genes: MetaCyc_GHBR_3257_MONOMER or MetaCyc_GHBR_1554_MONOMER

369. MNXR61783_i, EC 3.4.21.83, 3.4.24.16, 3.4.24.70
   oligopeptide <-> a peptide  (intracellular)
   Genes: MetaCyc_GHBR_3556_MONOMER

370. MNXR61806_i, EC 3.4.24.32, 3.5.1.28
   H2O + peptidoglycan <-> N-acetylmuramate + a peptide  (intracellular)
   Genes: MetaCyc_GHBR_971_MONOMER or MetaCyc_GHBR_592_MONOMER or MetaCyc_GHBR_4619_MONOMER

371. MNXR64198_i
   thioredoxin <-> thioredoxin disulfide + 2 e(-)  (intracellular)

372. Reduced ferredoxin:dinitrogen oxidoreductase (ATP-hydrolysing) (MNXR59109_i), EC 1.18.6.1
   H2 <-> 2 H(+) + 2 e(-)  (intracellular)
   Genes: MetaCyc_GHBR_3743_MONOMER

373. MNXR57496_i, EC 1.11.1.11
   H(+) + ascorbate + L-dehydroascorbate <-> 2 Ascorbate radical  (intracellular)

374. MNXR56782_i, EC 1.11.1.11
   2 H2O + 2 Ascorbate radical <-> 2 H(+) + 2 ascorbate + hydrogen peroxide  (intracellular)

375. MNXR22154_i, EC 1.11.1.11
   H(+) + 2 ascorbate + hydrogen peroxide <-> ascorbate + 2 H2O + L-dehydroascorbate  (intracellular)

376. MNXR22392_i
   H(+) + H2O + L-dehydroascorbate <-> dehydroascorbate (bicyclic form)  (intracellular)

377. MNXR22397_i
   3 H(+) + cyclic-2,3-O-oxalyl-L-threonate <-> dehydroascorbate (bicyclic form)  (intracellular)

378. MNXR22393_i
   3 H(+) + L-threonate + oxalate(2-) <-> hydrogen peroxide + dehydroascorbate (bicyclic form)  (intracellular)

379. MNXR22391_i
   H(+) + 2,3-diketogulonate <-> dehydroascorbate (bicyclic form)  (intracellular)

380. MNXR22237_i, EC 3.1.1.1
   H2O + an all-trans-retinyl ester <-> oleate + all-trans-retinol  (intracellular)
   Genes: MetaCyc_GHBR_3287_MONOMER

381. MNXR62631_i, EC 3.1.1.3
   H2O + a dietary all-trans-retinyl ester <-> oleate + all-trans-retinol  (intracellular)
   Genes: MetaCyc_GHBR_413_MONOMER

382. MNXR37935_i, EC 6.3.2.17
   a 5,10-methylene-tetrahydrofolate + ATP + L-glutamate <-> a 5,10-methylene-tetrahydrofolate + ADP + phosphate  (intracellular)
   Genes: MetaCyc_GHBR_2404_MONOMER

383. MNXR37110_i, EC 6.3.2.17
   ATP + an N10-formyl-tetrahydrofolate + L-glutamate <-> ADP + an N10-formyl-tetrahydrofolate + phosphate  (intracellular)
   Genes: MetaCyc_GHBR_2404_MONOMER

384. MNXR22733_i, EC 3.5.4.9
   5,10-methenyl-tetrahydropteroyl-[γ-Glu](n) + H2O <-> an N10-formyl-tetrahydrofolate  (intracellular)
   Genes: MetaCyc_GHBR_3859_MONOMER

385. hydrogen:2-(2,3-dihydropentaprenyloxy)phenazine oxidoreductase (MNXR61038_i), EC 1.12.2.-, 1.12.98.3
   methanophenazine + H2 <-> dihydromethanophenazine  (intracellular)
   Genes: MetaCyc_GHBR_3743_MONOMER

386. MNXR8196_i, EC 1.8.98.1
   methanophenazine + coenzyme M + coenzyme B(3-) <-> CoM-S-S-CoB(4-) + dihydromethanophenazine  (intracellular)
   Genes: MetaCyc_GHBR_3740_MONOMER or MetaCyc_GHBR_3741_MONOMER

387. Coenzyme B:coenzyme M:methanophenazine oxidoreductase (MNXR36583_i), EC 1.8.98.1
   coenzyme M + Coenzyme B <-> CoM-S-S-CoB(4-)  (intracellular)
   Genes: Oter_3676 or Oter_3675 or Oter_3677

388. citrate hydroxymutase (MNXR30608_i), EC 4.2.1.3
   isocitrate(3-) <-> citrate  (intracellular)
   Genes: Oter_2685

389. 3-isopropylmalate dehydratase (MNXR6217_i), EC 4.2.1.33
   (2S)-2-isopropylmalate(2-) <-> (2R,3S)-3-isopropylmalate(2-)  (intracellular)
   Genes: Oter_2680 or Oter_2681 or MetaCyc_GHBR_2734_MONOMER or MetaCyc_GHBR_2733_MONOMER

390. MNXR22398_i
   2,3-diketogulonate <-> 2-carboxy-L-xylonolactone  (intracellular)

391. MNXR22399_i
   H2O + 2-carboxy-L-xylonolactone <-> H(+) + 2-carboxy-L-threo-pentonate  (intracellular)

392. MNXR22400_i
   cyclic- 3,4-O-oxalyl-L-threonate <-> cyclic-2,3-O-oxalyl-L-threonate  (intracellular)

393. MNXR61892_i, EC 3.2.1.108, 3.2.1.23
   H2O + alpha-lactose <-> beta-D-glucose + beta-D-galactose  (intracellular)
   Genes: MetaCyc_GHBR_1394_MONOMER or MetaCyc_GHBR_2255_MONOMER or MetaCyc_GHBR_2983_MONOMER

394. 3-Ketolactose galactohydrolase (MNXR59713_i), EC 3.2.1.23
   H2O + 3'-ketolactose <-> beta-D-glucose + 3-keto-beta-D-galactose  (intracellular)
   Genes: MetaCyc_GHBR_1394_MONOMER or MetaCyc_GHBR_2255_MONOMER or MetaCyc_GHBR_2983_MONOMER

395. MNXR39730_i, EC 2.4.1.25
   beta-D-glucose + alpha-maltotetraose <-> alpha-maltotriose + beta-maltose  (intracellular)
   Genes: MetaCyc_GHBR_874_MONOMER or MetaCyc_GHBR_3337_MONOMER

396. MNXR61672_i, EC 3.2.1.1
   starch + H2O <-> glucose + beta-maltose  (intracellular)
   Genes: MetaCyc_GHBR_346_MONOMER or MetaCyc_GHBR_876_MONOMER or MetaCyc_GHBR_878_MONOMER or MetaCyc_GHBR_1134_MONOMER

397. MNXR62566_i, EC 2.4.1.25
   linear maltodextrin + alpha-D-glucose <-> linear maltodextrin + beta-maltose  (intracellular)
   Genes: MetaCyc_GHBR_874_MONOMER or MetaCyc_GHBR_3337_MONOMER

398. MNXR63227_i, EC 3.2.1.68
   H2O + glycogen <-> linear maltodextrin  (intracellular)
   Genes: MetaCyc_GHBR_2051_MONOMER

399. MNXR61690_i, EC 3.2.1.141
   alpha,alpha-trehalose + linear maltodextrin <-> a maltooligosyl-trehalose  (intracellular)
   Genes: MetaCyc_GHBR_346_MONOMER or MetaCyc_GHBR_876_MONOMER or MetaCyc_GHBR_878_MONOMER or MetaCyc_GHBR_1134_MONOMER or MetaCyc_GHBR_2052_MONOMER or MetaCyc_GHBR_3729_MONOMER

400. MNXR61837_i, EC 5.4.99.15
   linear maltodextrin <-> a maltooligosyl-trehalose  (intracellular)
   Genes: MetaCyc_GHBR_2053_MONOMER

401. 1,4-alpha-D-Glucan:orthophosphate alpha-D-glucosyltransferase (MNXR59286_i), EC 2.4.1.1
   linear maltodextrin + phosphate <-> linear maltodextrin + alpha-D-glucose 1-phosphate(2-)  (intracellular)
   Genes: MetaCyc_GHBR_4110_MONOMER or MetaCyc_GHBR_4494_MONOMER

402. MNXR62565_i, EC 3.2.1.-
   starch + H2O <-> D-glucopyranose + linear maltodextrin + beta-maltose  (intracellular)
   Genes: MetaCyc_GHBR_346_MONOMER or MetaCyc_GHBR_876_MONOMER or MetaCyc_GHBR_878_MONOMER or MetaCyc_GHBR_1134_MONOMER

403. MNXR36980_i, EC 5.4.99.16
   alpha,alpha-trehalose <-> beta-maltose  (intracellular)
   Genes: MetaCyc_GHBR_1135_MONOMER

404. MNXR63785_i
   H(+) + UDP + alpha,alpha-trehalose <-> D-glucopyranose + UDP-D-glucose(2-)  (intracellular)
   Genes: MetaCyc_GHBR_1135_MONOMER

405. MNXR61962_i, EC 5.3.1.5
   D-glucopyranose <-> keto-D-fructose  (intracellular)
   Genes: MetaCyc_GHBR_1795_MONOMER

406. MNXR19200_i, EC 1.1.99.28
   beta-D-glucose + keto-D-fructose <-> D-glucono-1,5-lactone + D-glucitol  (intracellular)
   Genes: MetaCyc_GHBR_733_MONOMER

407. MNXR62592_i, EC 2.4.1.25
   alpha-maltotriose + glucan <-> D-glucopyranose + glucan  (intracellular)
   Genes: MetaCyc_GHBR_874_MONOMER or MetaCyc_GHBR_3337_MONOMER

408. MNXR37313_i
   beta-D-glucose 1-phosphate(2-) <-> alpha-D-glucose 1-phosphate(2-)  (intracellular)

409. MNXR63885_i, EC 2.4.1.1
   phosphate + alpha-D-glucose <-> alpha-D-glucose 1-phosphate(2-) + alpha-D-glucose  (intracellular)
   Genes: MetaCyc_GHBR_4110_MONOMER or MetaCyc_GHBR_4494_MONOMER

410. MNXR61734_i, EC 3.2.1.1, 3.2.1.98
   H2O + alpha-D-glucose <-> alpha-maltohexaose + alpha-D-glucose  (intracellular)
   Genes: MetaCyc_GHBR_346_MONOMER or MetaCyc_GHBR_876_MONOMER or MetaCyc_GHBR_878_MONOMER or MetaCyc_GHBR_1134_MONOMER

411. MNXR62020_i, EC 3.2.1.20
   H2O + alpha-D-glucose <-> alpha-D-glucose + alpha-D-glucose  (intracellular)
   Genes: MetaCyc_GHBR_171_MONOMER or MetaCyc_GHBR_3278_MONOMER

412. MNXR14470_i, EC 3.2.1.-, 3.2.1.20, 3.2.1.3
   H2O + nigerose <-> 2 alpha-D-glucose  (intracellular)
   Genes: MetaCyc_GHBR_121_MONOMER or MetaCyc_GHBR_274_MONOMER or MetaCyc_GHBR_363_MONOMER or MetaCyc_GHBR_710_MONOMER or MetaCyc_GHBR_826_MONOMER or MetaCyc_GHBR_996_MONOMER or MetaCyc_GHBR_1001_MONOMER or MetaCyc_GHBR_1118_MONOMER or MetaCyc_GHBR_1199_MONOMER or MetaCyc_GHBR_1281_MONOMER or MetaCyc_GHBR_1300_MONOMER or MetaCyc_GHBR_1313_MONOMER or MetaCyc_GHBR_1385_MONOMER or MetaCyc_GHBR_1392_MONOMER or MetaCyc_GHBR_1406_MONOMER or MetaCyc_GHBR_1930_MONOMER or MetaCyc_GHBR_2093_MONOMER or MetaCyc_GHBR_2160_MONOMER or MetaCyc_GHBR_2167_MONOMER or MetaCyc_GHBR_2310_MONOMER or MetaCyc_GHBR_2325_MONOMER or MetaCyc_GHBR_2361_MONOMER or MetaCyc_GHBR_2797_MONOMER or MetaCyc_GHBR_2987_MONOMER or MetaCyc_GHBR_3152_MONOMER or MetaCyc_GHBR_3168_MONOMER or MetaCyc_GHBR_3190_MONOMER or MetaCyc_GHBR_3268_MONOMER or MetaCyc_GHBR_3270_MONOMER or MetaCyc_GHBR_3282_MONOMER or MetaCyc_GHBR_3289_MONOMER or MetaCyc_GHBR_3298_MONOMER or MetaCyc_GHBR_3378_MONOMER or MetaCyc_GHBR_3413_MONOMER or MetaCyc_GHBR_3440_MONOMER or MetaCyc_GHBR_3679_MONOMER or MetaCyc_GHBR_3687_MONOMER or MetaCyc_GHBR_3688_MONOMER or MetaCyc_GHBR_3727_MONOMER or MetaCyc_GHBR_3768_MONOMER or MetaCyc_GHBR_3782_MONOMER or MetaCyc_GHBR_3970_MONOMER or MetaCyc_GHBR_4152_MONOMER or MetaCyc_GHBR_4353_MONOMER or MetaCyc_GHBR_4357_MONOMER or MetaCyc_GHBR_4382_MONOMER or MetaCyc_GHBR_4383_MONOMER or MetaCyc_GHBR_4390_MONOMER or MetaCyc_GHBR_4584_MONOMER or MetaCyc_GHBR_4680_MONOMER

413. MNXR61972_i, EC 2.4.1.21
   ADP + alpha-D-glucose <-> ADP-D-glucose + alpha-D-glucose  (intracellular)
   Genes: MetaCyc_GHBR_2717_MONOMER

414. alpha,alpha-trehalose:phosphate alpha-D-glucosyltransferase (MNXR33869_i), EC 2.4.1.231
   alpha,alpha-trehalose + phosphate <-> alpha-D-glucose 1-phosphate(2-) + alpha-D-glucose  (intracellular)
   Genes: MetaCyc_GHBR_1135_MONOMER

415. MNXR61869_i, EC 3.2.1.1
   H2O + alpha-D-glucose <-> alpha-maltopentaose + alpha-D-glucose  (intracellular)
   Genes: MetaCyc_GHBR_346_MONOMER or MetaCyc_GHBR_876_MONOMER or MetaCyc_GHBR_878_MONOMER or MetaCyc_GHBR_1134_MONOMER

416. MNXR36795_i, EC 2.4.1.230
   phosphate + α-kojibiose <-> beta-D-glucose 1-phosphate(2-) + alpha-D-glucose  (intracellular)
   Genes: MetaCyc_GHBR_1025_MONOMER

417. MNXR22483_i, EC 2.4.1.25
   a long-linear glucan + alpha-D-glucose <-> a short glucan  (intracellular)
   Genes: MetaCyc_GHBR_874_MONOMER or MetaCyc_GHBR_3337_MONOMER

418. MNXR22480_i, EC 3.2.1.1
   H2O + a long-linear glucan <-> a short glucan  (intracellular)
   Genes: MetaCyc_GHBR_346_MONOMER or MetaCyc_GHBR_876_MONOMER or MetaCyc_GHBR_878_MONOMER or MetaCyc_GHBR_1134_MONOMER

419. MNXR37629_i, EC 2.4.1.1
   a long-linear glucan + phosphate <-> a long-linear glucan + alpha-D-glucose 1-phosphate(2-)  (intracellular)
   Genes: MetaCyc_GHBR_4110_MONOMER or MetaCyc_GHBR_4494_MONOMER

420. MNXR37145_i, EC 2.4.1.1
   alpha-maltotetraose + alpha-D-glucose 1-phosphate(2-) <-> glycogen + phosphate  (intracellular)
   Genes: MetaCyc_GHBR_4110_MONOMER or MetaCyc_GHBR_4494_MONOMER

421. MNXR61973_i, EC 2.4.1.1
   limit dextrin + alpha-D-glucose 1-phosphate(2-) <-> glycogen + phosphate  (intracellular)
   Genes: MetaCyc_GHBR_4110_MONOMER or MetaCyc_GHBR_4494_MONOMER

422. MNXR37560_i, EC 2.4.1.1
   a linear malto-oligosaccharide + phosphate <-> a linear malto-oligosaccharide + alpha-D-glucose 1-phosphate(2-)  (intracellular)
   Genes: MetaCyc_GHBR_4110_MONOMER or MetaCyc_GHBR_4494_MONOMER

423. MNXR39737_i, EC 2.4.1.1
   alpha-maltotriose + alpha-D-glucose 1-phosphate(2-) <-> alpha-maltotetraose + phosphate  (intracellular)
   Genes: MetaCyc_GHBR_4110_MONOMER or MetaCyc_GHBR_4494_MONOMER

424. MNXR37839_i, EC 2.4.1.1
   alpha-D-glucose 1-phosphate(2-) <-> a debranched limit dextrin + phosphate  (intracellular)
   Genes: MetaCyc_GHBR_4110_MONOMER or MetaCyc_GHBR_4494_MONOMER

425. MNXR19762_i, EC 3.2.1.33
   beta-D-glucose + a debranched limit dextrin <-> a limit dextrin with short branches + H2O  (intracellular)

426. MNXR63669_i, EC 2.4.1.25
   limit dextrin <-> a limit dextrin with short branches  (intracellular)
   Genes: MetaCyc_GHBR_874_MONOMER or MetaCyc_GHBR_3337_MONOMER

427. MNXR19767_i, EC 3.2.1.39
   H2O + a 1,3-β-D-glucan <-> beta-D-glucose + a 1,3-β-D-glucan  (intracellular)
   Genes: MetaCyc_GHBR_4687_MONOMER

428. MNXR9813_i, EC 3.2.1.45, 3.2.1.62
   H2O + beta-D-glucosyl-(1<->1)-ceramide <-> N-acylsphingosine + beta-D-glucose  (intracellular)
   Genes: MetaCyc_GHBR_1298_MONOMER or MetaCyc_GHBR_1317_MONOMER

429. MNXR49061_i, EC 3.2.1.21
   beta-D-glucose + a non glucosylated glucose acceptor <-> beta-D-glucoside + H2O  (intracellular)
   Genes: MetaCyc_GHBR_2236_MONOMER or MetaCyc_GHBR_3280_MONOMER